A KEGG organism pathway
Organism: Xylella fastidiosa Temecula1 (Prokaryotes > Bacteria > other Gammaproteobacteria > Xylella)
Projected from a reference pathway through KEGG orthologs, so not all of it need apply to this organism.

Genes:
PD_0048: 16S ribosomal RNA [K01977]
PD_0133: 16S ribosomal RNA [K01977]
PD_0051: 23S ribosomal RNA [K01980]
PD_0136: 23S ribosomal RNA [K01980]
PD_0052: 5S ribosomal RNA [K01985]
PD_0137: 5S ribosomal RNA [K01985]
rpsA (PD_1456): 30S ribosomal protein S1 [K02945]
rpsB (PD_1960): 30S ribosomal protein S2 [K02967]
rpsC (PD_0443): 30S ribosomal protein S3 [K02982]
rpsD (PD_0460): 30S ribosomal protein S4 [K02986]
rpsE (PD_0454): 30S ribosomal protein S5 [K02988]
rpsF (PD_1945): 30S ribosomal protein S6 [K02990]
rpsG (PD_1998): 30S ribosomal protein S7 [K02992]
rpsH (PD_0451): 30S ribosomal protein S8 [K02994]
rpsI (PD_0751): 30S ribosomal protein S9 [K02996]
rpsJ (PD_0436): 30S ribosomal protein S10 [K02946]
rpsK (PD_0459): 30S ribosomal protein S11 [K02948]
rpsL (PD_1999): 30S ribosomal protein S12 [K02950]
rpsM (PD_0458): 30S ribosomal protein S13 [K02952]
rpsN (PD_0450): 30S ribosomal protein S14 [K02954]
rpsO (PD_0197): 30S ribosomal protein S15 [K02956]
rpsP (PD_0081): 30S ribosomal protein S16 [K02959]
rpsQ (PD_0446): 30S ribosomal protein S17 [K02961]
rpsR (PD_1944): 30S ribosomal protein S18 [K02963]
rpsS (PD_0441): 30S ribosomal protein S19 [K02965]
rpsT (PD_1440): 30S ribosomal protein S20 [K02968]
rpsU (PD_1644): 30S ribosomal protein S21 [K02970]
PD_1684: conserved hypothetical protein [K19033]
rplA (PD_2004): 50S ribosomal protein L1 [K02863]
rplB (PD_0440): 50S ribosomal protein L2 [K02886]
rplC (PD_0437): 50S ribosomal protein L3 [K02906]
rplD (PD_0438): 50S ribosomal protein L4 [K02926]
rplE (PD_0449): 50S ribosomal protein L5 [K02931]
rplF (PD_0452): 50S ribosomal protein L6 [K02933]
rplI (PD_1943): 50S ribosomal protein L9 [K02939]
rplJ (PD_2003): 50S ribosomal protein L10 [K02864]
rplK (PD_2005): 50S ribosomal protein L11 [K02867]
rplL (PD_2002): 50S ribosomal protein L7/L12 [K02935]
rplM (PD_0752): 50S ribosomal protein L13 [K02871]
rplN (PD_0447): 50S ribosomal protein L14 [K02874]
rplO (PD_0456): 50S ribosomal protein L15 [K02876]
rplP (PD_0444): 50S ribosomal protein L16 [K02878]
rplQ (PD_0462): 50S ribosomal protein L17 [K02879]
rplR (PD_0453): 50S ribosomal protein L18 [K02881]
rplS (PD_0084): 50S ribosomal protein L19 [K02884]
rplT (PD_1913): 50S ribosomal protein L20 [K02887]
rplU (PD_1443): 50S ribosomal protein L21 [K02888]
rplV (PD_0442): 50S ribosomal protein L22 [K02890]
rplW (PD_0439): 50S ribosomal protein L23 [K02892]
rplX (PD_0448): 50S ribosomal protein L24 [K02895]
rplY (PD_2015): 50S ribosomal protein L25 [K02897]
rpmA (PD_1442): 50S ribosomal protein L27 [K02899]
rpmB (PD_0488): 50S ribosomal protein L28 [K02902]
rpmC (PD_0445): 50S ribosomal protein L29 [K02904]
rpmD (PD_0455): 50S ribosomal protein L30 [K02907]
rpmE (PD_0749): 50S ribosomal protein L31 [K02909]
rpmF (PD_1049): 50S ribosomal protein L32 [K02911]
rpmG (PD_0489): 50S ribosomal protein L33 [K02913]
rpmH (PD_2123): 50S ribosomal protein L34 [K02914]
rpmI (PD_1914): 50S ribosomal protein L35 [K02916]
rpmJ (PD_1458): 50S ribosomal protein L36 [K02919]

Name of this pathway: Ribosome - Xylella fastidiosa Temecula1
KEGG pathway xft03010
Class: Genetic Information Processing > Translation
